74426.49 (emmamglass/Bacterial_Pathogens_GENRE_Database): Galactose metabolism
Organism: Collinsella aerofaciens
18 reactions and 37 genes.
The model file names no subsystems; reactions are grouped by the subsystem or pathway that their identifiers have in BiGG, VMH, KEGG or MetaCyc, so a group may be only a fragment of its pathway.
Gene identifiers with a prefix, such as cchv:BTM20_12650, appear to be sequence matches in KEGG and can belong to other species.

- N-Acetyl-beta-D-galactosamine + Protein N-pros-phosphohistidine <-> N-Acetyl-D-galactosamine 6-phosphate + Protein histidine in the cytosol. Protein-N(pai)-phosphohistidine:N-Acetyl-D-galactosamine N(pai)-phosphotransferase (EC 2.7.1.69), encoded by cchv:BTM20_12650 or sth:STH1249 or caer:CSV91_06270 or caer:CSV91_06230.
- beta-Lactose + Protein N-pros-phosphohistidine <-> Lactose-6-phosphate + Protein histidine in the cytosol. Protein-N(pai)-phosphohistidine:sugar N(pai)-phosphotransferase (EC 2.7.1.69), encoded by spei:EHW89_06385 or ssch:LH95_06740 or csb:CLSA_c41100 or caer:CSV91_06210 or caer:CSV91_06195 or laca:LAC1533_0055 or lje:BUE77_05050 or caer:CSV91_06185 or spet:CEP67_04970 or avs:AWM76_08810.
- H2O + Lactose-6-phosphate <-> beta-D-Glucose + 6-Phospho-D-galactose in the cytosol. Lactose 6-phosphate 6-phosphogalactohydrolase (EC 3.2.1.85), encoded by caer:CSV91_06215 or caer:CSV91_06200.
- 6-Phospho-D-galactose <-> D-Tagatose 6-phosphate in the cytosol. D-Galactose 6-phosphate ketol-isomerase (EC 5.3.1.26), encoded by caer:CSV91_06170 or caer:CSV91_06175.
- CTP + D-Tagatose 6-phosphate <-> D-Tagatose 1,6-biphosphate + H+ + CDP in the cytosol. CTP:D-Tagatose 6-phosphate 1-phosphotransferase (EC 2.7.1.11), encoded by caer:CSV91_02580 or caer:CSV91_02575.
- ITP + D-Tagatose 6-phosphate <-> IDP + H+ + D-Tagatose 1,6-biphosphate in the cytosol. ITP:D-Tagatose 6-phosphate 1-phosphotransferase (EC 2.7.1.11), encoded by caer:CSV91_02580 or caer:CSV91_02575.
- UTP + D-Tagatose 6-phosphate <-> UDP + H+ + D-Tagatose 1,6-biphosphate in the cytosol. UTP:D-Tagatose 6-phosphate 1-phosphotransferase (EC 2.7.1.11), encoded by caer:CSV91_02580 or caer:CSV91_02575.
- ATP + D-Tagatose 6-phosphate <-> ADP + H+ + D-Tagatose 1,6-biphosphate in the cytosol. ATP:D-tagatose-6-phosphate 1-phosphotransferase (EC 2.7.1.11, 2.7.1.144, 2.7.1.56), encoded by caer:CSV91_02580 or caer:CSV91_06160 or caer:CSV91_02575 or caer:CSV91_06240 or caer:CSV91_05915.
- D-Tagatose 1,6-biphosphate <-> Glycerone-phosphate + Glyceraldehyde3-phosphate in the cytosol. D-Tagatose 1,6-Bisphosphate D-Glyceraldehyde-3-Phosphate-Lyase (Glycerone-Phosphate-Forming) (EC 4.1.2.40), encoded by caer:CSV91_06130.
- D-Chondrosamine + Protein N-pros-phosphohistidine <-> D-Galactosamine 6-phosphate + Protein histidine in the cytosol. Protein-N(Pai)-Phosphohistidine:D-Galactosamine N(Pai)-Phosphotransferase (EC 2.7.1.69), encoded by caer:CSV91_06270.
- Dulcose + Protein N-pros-phosphohistidine <-> Galactitol 1-phosphate + Protein histidine in the cytosol. Protein-N(pai)-phosphohistidine:sugar N(pai)-phosphotransferase (EC 2.7.1.69), encoded by caer:CSV91_07860 or caer:CSV91_06565.
- H2O + Sucrose <-> D-Fructose + ALPHA-D-GLUCOSE in the cytosol. Sucrose Alpha-Glucohydrolase (EC 3.2.1.10, 3.2.1.20, 3.2.1.26), encoded by dor:Desor_2280 or caer:CSV91_00955.
- H2O + beta-Lactose <-> beta D-Galactose + ALPHA-D-GLUCOSE in the cytosol. Lactose galactohydrolase (EC 3.2.1.108), encoded by pms:KNP414_06207 or lrs:PX52LOC_03356.
- H2O -> beta D-Galactose in the cytosol. Galactan Galactohydrolase (EC 3.2.1.145, 3.2.1.23), encoded by pms:KNP414_06207 or arh:AHiyo8_44430 or lrs:PX52LOC_03356 or caer:CSV91_06295.
- ATP + Galactose <-> ADP + H+ + D-Galactose 1-phosphate in the cytosol. ATP:D-galactose 1-phosphotransferase (EC 2.7.1.6), encoded by caer:CSV91_06150.
- D-Galactose 1-phosphate + UDP-glucose <-> UDP-galactose + Glucose-1-phosphate in the cytosol. UDPglucose:alpha-D-galactose-1-phosphate uridylyltransferase (EC 2.7.7.12), encoded by caer:CSV91_06155 or hor:Hore_01580.
- UDP-galactose <-> UDP-D-galacto-1,4-furanose in the cytosol. UDP-D-galactopyranose furanomutase (EC 5.4.99.9), encoded by caer:CSV91_01425.
- UDP-glucose <-> UDP-galactose in the cytosol. 4-epimerase (EC 5.1.3.2), encoded by caer:CSV91_06785.

Genes: cchv:BTM20_12650, sth:STH1249, caer:CSV91_06270, caer:CSV91_06230, caer:CSV91_01425, caer:CSV91_06170, caer:CSV91_06175, spei:EHW89_06385, ssch:LH95_06740, csb:CLSA_c41100, caer:CSV91_06210, caer:CSV91_06195, laca:LAC1533_0055, lje:BUE77_05050, caer:CSV91_06185, spet:CEP67_04970, avs:AWM76_08810, caer:CSV91_02580, caer:CSV91_02575, caer:CSV91_06160, caer:CSV91_06240, caer:CSV91_05915, dor:Desor_2280, caer:CSV91_00955, pms:KNP414_06207, arh:AHiyo8_44430, lrs:PX52LOC_03356, caer:CSV91_06295, caer:CSV91_07860, caer:CSV91_06565, caer:CSV91_06155, hor:Hore_01580, caer:CSV91_06150, caer:CSV91_06215, caer:CSV91_06200, caer:CSV91_06130, caer:CSV91_06785